One subsystem of SRR9205614.asm1 (Gibbons-Lab/2021_microbiome_course_data), a genome-scale metabolic model of an organism or community that the file does not name: 7 reactions and 6 genes.
The model file names no subsystems; reactions are grouped by the subsystem or pathway that their identifiers have in BiGG, VMH, KEGG or MetaCyc, so a group may be only a fragment of its pathway.

- 4-Methyl-2-oxopentanoate + CoA + NAD+ ⇌ CO2 + Isovaleryl-CoA + NADH in the cytosol. 2-oxoisovalerate dehydrogenase (acylating; 4-methyl-2-oxopentaoate) (EC 1.2.1.25), encoded by (k141_125_86 and k141_92_138) or (k141_82_202 and k141_92_138) or (k141_92_137 and k141_92_138) or (k141_125_86 and k141_92_137 and k141_92_138) or (k141_82_202 and k141_92_137 and k141_92_138).
- 3-Methyl-2-oxobutanoate + CoA + NAD+ → CO2 + Isobutyryl-CoA + NADH in the cytosol. 2-oxoisovalerate dehydrogenase (acylating; 3-methyl-2-oxobutanoate) (EC 1.2.1.25), encoded by (k141_125_86 and k141_92_138) or (k141_82_202 and k141_92_138) or (k141_92_137 and k141_92_138) or (k141_125_86 and k141_92_137 and k141_92_138) or (k141_82_202 and k141_92_137 and k141_92_138).
- (S)-3-Methyl-2-oxopentanoate + CoA + NAD+ → 2-Methylbutanoyl-CoA + CO2 + NADH in the cytosol. 2-oxoisovalerate dehydrogenase (acylating; 3-methyl-2-oxopentanoate) (EC 1.2.1.25), encoded by (k141_125_86 and k141_92_138) or (k141_82_202 and k141_92_138) or (k141_92_137 and k141_92_138) or (k141_125_86 and k141_92_137 and k141_92_138) or (k141_82_202 and k141_92_137 and k141_92_138).
- 2-Methylbutanoyl-CoA + FAD → Trans-2-Methylbut-2-enoyl-CoA + FADH2 in the cytosol. 2-oxoisovalerate dehydrogenase (acylating; 3-methyl-2-oxopentanoate) (EC 1.3.99.3), no gene assigned.
- Trans-2-Methylbut-2-enoyl-CoA + H2O → (S)-3-Hydroxy-2-methylbutyryl-CoA in the cytosol. 2 Methylprop 2 enoyl CoA  2 Methylbut 2 enoyl CoA (EC 4.2.1.17), encoded by k141_112_23.
- (S)-3-Hydroxy-2-methylbutyryl-CoA + NAD+ ⇌ 2-Methyl-3-acetoacetyl-CoA + H+ + NADH in the cytosol. 3 hydroxyacyl CoA dehydrogenase  2 Methylacetoacetyl CoA (EC 1.1.1.178, 1.1.1.35), encoded by k141_73_250.
- 2-Methyl-3-acetoacetyl-CoA + CoA → Acetyl-CoA + Propanoyl-CoA in the cytosol. 2-Methylacetyl-CoA thiolase (EC 2.3.1.16, 2.3.1.9), no gene assigned.

Subsystem: Valine, leucine and isoleucine degradation